De Novo Triacylglycerol Biosynthesis TG(8:0/13:0/i-24:0) (SMP0106392, PW107433)

Organism: Rattus norvegicus
Category: Metabolic

Description:
A triglyceride (TG, triacylglycerol, TAG, or triacylglyceride) is an ester derived from glycerol and three fatty acids. Triglycerides are the main constituents of body fat in humans and other animals, as well as vegetable fat. They are also present in the blood to enable the bidirectional transference of adipose fat and blood glucose from the liver, and are a major component of human skin oils (Wikipedia). De novo biosynthesis of triglycerides is also known as the phosphatidic acid pathway, and it is mainly associated with the liver and adipose tissue. All membrane-localized enzymes are coloured dark green in the image. First, dihydroxyacetone phosphate (or glycerone phosphate) from glycolysis is used by the cytosolic enzyme glycerol-3-phosphate dehydrogenase [NAD(+)] to synthesize sn-glycerol 3-phosphate. Second, the mitochondrial outer membrane enzyme glycerol-3-phosphate acyltransferase esterifies an acyl-group to the sn-1 position of sn-glycerol 3-phosphate to form 1-acyl-sn-glycerol 3-phosphate (lysophosphatidic acid or LPA). The next three steps are localized to the endoplasmic reticulum membrane. The enzyme 1-acyl-sn-glycerol-3-phosphate acyltransferase converts LPA into phosphatidic acid (1,2-diacyl-sn-glycerol 3-phosphate) by esterifying an acyl-group to the sn-2 position of the glycerol backbone. Next, magnesium-dependent phosphatidate phosphatase catalyzes the conversion of phosphatidic acid into diacylglycerol. Last, the enzyme diacylglycerol O-acyltransferase synthesizes triacylglycerol from diacylglycerol and a fatty acyl-CoA.

Reactions and transport:
1. NADH + Dihydroxyacetone phosphate + Hydrogen Ion => NAD + Glycerol 3-phosphate; enzyme: Glycerol-3-phosphate dehydrogenase [NAD(+)], cytoplasmic (Gpd1l)
2. Octanoyl-CoA + Glycerol 3-phosphate => Coenzyme A + LPA(8:0/0:0); enzyme: Glycerol-3-phosphate acyltransferase 2, mitochondrial (Gpat2)
3. Transport: LPA(8:0/0:0) [Mitochondrial Outer Membrane] => LPA(8:0/0:0) [Endoplasmic Reticulum Membrane]
4. LPA(8:0/0:0) + Tridecanoyl-CoA => Coenzyme A + PA(8:0/13:0); enzyme: 1-acylglycerol-3-phosphate O-acyltransferase 1
5. Water + PA(8:0/13:0) => DG(8:0/13:0/0:0) + Phosphate; enzyme: Lipin 2
6. Isotetracosanoyl-CoA + DG(8:0/13:0/0:0) => Coenzyme A + TG(8:0/13:0/i-24:0); enzyme: Diacylglycerol O-acyltransferase (Dgat1)

Linked pathways:
Glycolysis via Dihydroxyacetone phosphate

Proteins:
Glycerol-3-phosphate dehydrogenase [NAD(+)] (Gpd1l, D3ZAP9); Glycerol-3-phosphate acyltransferase 2, mitochondrial (Gpat2, D3ZI76); 1-acylglycerol-3-phosphate O-acyltransferase 1; Lipin 2; Diacylglycerol O-acyltransferase 1 (Dgat1, Q9ERM3)

Metabolites:
Coenzyme A; DG(8:0/13:0/0:0); Dihydroxyacetone phosphate; Glycerol 3-phosphate; Hydrogen Ion; Isotetracosanoyl-CoA; LPA(8:0/0:0); NAD; NADH; Octanoyl-CoA; PA(8:0/13:0); Phosphate; TG(8:0/13:0/i-24:0); Tridecanoyl-CoA; Water